Pathway: 2-Oxocarboxylic acid metabolism - Miscanthus floridulus
KEGG pathway mflo01210
Organism: Miscanthus floridulus (Eukaryotes > Plants > Monocots > Grass family)
Genes are placed on KEGG's reference pathway by orthology. The organism may not use every step.
Class: Pathway map

## Valine/isoleucine biosynthesis, pyruvate => valine / 2-oxobutanoate => isoleucine (module M00019, complete in this genome)
1) Pyruvate => (S)-2-Acetolactate. (S)-2-Acetolactate + CO2 <=> 2 Pyruvate (R00226, EC 2.2.1.6). Catalysed by acetolactate synthase I/II/III large subunit: 136467064, 136533146; acetolactate synthase I/III small subunit: 136463768, 136474197, 136474205, 136481766.
2) (S)-2-Acetolactate <=> 3-Hydroxy-3-methyl-2-oxobutanoic acid (R05071, EC 1.1.1.86). Catalysed by ketol-acid reductoisomerase: 136450217, 136458620, 136509909, 136517408, 136518133.
3) 3-Hydroxy-3-methyl-2-oxobutanoic acid => (R)-2,3-Dihydroxy-3-methylbutanoate. (R)-2,3-Dihydroxy-3-methylbutanoate + NADP+ <=> 3-Hydroxy-3-methyl-2-oxobutanoic acid + NADPH + H+ (R04440, EC 1.1.1.86). Catalysed by ketol-acid reductoisomerase: 136450217, 136458620, 136509909, 136517408, 136518133.
Alternative to steps 2-3: (S)-2-Acetolactate => (R)-2,3-Dihydroxy-3-methylbutanoate. (R)-2,3-Dihydroxy-3-methylbutanoate + NADP+ <=> (S)-2-Acetolactate + NADPH + H+ (R04439, EC 1.1.1.86). Catalysed by ketol-acid reductoisomerase: 136450217, 136458620, 136509909, 136517408, 136518133.
4) (R)-2,3-Dihydroxy-3-methylbutanoate => 3-Methyl-2-oxobutanoic acid. (R)-2,3-Dihydroxy-3-methylbutanoate <=> 3-Methyl-2-oxobutanoic acid + H2O (R04441, EC 4.2.1.9). Catalysed by dihydroxy-acid dehydratase: 136473061.
5) 3-Methyl-2-oxobutanoic acid <=> L-Valine. L-Valine + 2-Oxoglutarate <=> 3-Methyl-2-oxobutanoic acid + L-Glutamate (R01214, EC 2.6.1.42). Catalysed by branched-chain amino acid aminotransferase: 136450876, 136533332, 136549500, 136549637.
6) New starting compound: 2-Oxobutanoate => (S)-2-Aceto-2-hydroxybutanoate. Pyruvate + 2-Oxobutanoate <=> (S)-2-Aceto-2-hydroxybutanoate + CO2 (R08648, EC 2.2.1.6). Catalysed by acetolactate synthase I/II/III large subunit: 136467064, 136533146; acetolactate synthase I/III small subunit: 136463768, 136474197, 136474205, 136481766.
7) (S)-2-Aceto-2-hydroxybutanoate <=> (R)-3-Hydroxy-3-methyl-2-oxopentanoate (R05069, EC 1.1.1.86). Catalysed by ketol-acid reductoisomerase: 136450217, 136458620, 136509909, 136517408, 136518133.
8) (R)-3-Hydroxy-3-methyl-2-oxopentanoate => (R)-2,3-Dihydroxy-3-methylpentanoate. (R)-2,3-Dihydroxy-3-methylpentanoate + NADP+ <=> (R)-3-Hydroxy-3-methyl-2-oxopentanoate + NADPH + H+ (R05068, EC 1.1.1.86). Catalysed by ketol-acid reductoisomerase: 136450217, 136458620, 136509909, 136517408, 136518133.
9) (R)-2,3-Dihydroxy-3-methylpentanoate => (S)-3-Methyl-2-oxopentanoic acid. (R)-2,3-Dihydroxy-3-methylpentanoate <=> (S)-3-Methyl-2-oxopentanoic acid + H2O (R05070, EC 4.2.1.9). Catalysed by dihydroxy-acid dehydratase: 136473061.
10) (S)-3-Methyl-2-oxopentanoic acid <=> L-Isoleucine. L-Isoleucine + 2-Oxoglutarate <=> (S)-3-Methyl-2-oxopentanoic acid + L-Glutamate (R02199, EC 2.6.1.42). Catalysed by branched-chain amino acid aminotransferase: 136450876, 136533332, 136549500, 136549637.

## Citrate cycle, first carbon oxidation, oxaloacetate => 2-oxoglutarate (module M00010, complete in this genome)
1) Oxaloacetate + Acetyl-CoA => Citrate. Citrate + CoA <=> Acetyl-CoA + H2O + Oxaloacetate (R00351, EC 2.3.3.1). Catalysed by citrate synthase: 136463143, 136466780, 136471429, 136471507, 136475959.
2) Citrate => Isocitrate. Citrate <=> cis-Aconitate + H2O (R01325, EC 4.2.1.3). Catalysed by aconitate hydratase: 136449601, 136494095, 136495241, 136501756, 136535140, 136535721. Then: Isocitrate <=> cis-Aconitate + H2O (R01900, EC 4.2.1.3). Catalysed by aconitate hydratase: 136449601, 136494095, 136495241, 136501756, 136535140, 136535721. Alternatively: Citrate <=> Isocitrate (R01324, EC 4.2.1.3). Catalysed by aconitate hydratase: 136449601, 136494095, 136495241, 136501756, 136535140, 136535721.
3) Isocitrate => 2-Oxoglutarate. Isocitrate + NADP+ <=> Oxalosuccinate + NADPH + H+ (R01899, EC 1.1.1.42). Catalysed by isocitrate dehydrogenase: 136452618, 136493225, 136493318, 136511339, 136512750, 136515088, 136516286. Then: Oxalosuccinate <=> 2-Oxoglutarate + CO2 (R00268, EC 1.1.1.42). Catalysed by isocitrate dehydrogenase: 136452618, 136493225, 136493318, 136511339, 136512750, 136515088, 136516286. Alternatively: Isocitrate + NADP+ <=> 2-Oxoglutarate + CO2 + NADPH + H+ (R00267, EC 1.1.1.42). Catalysed by isocitrate dehydrogenase: 136452618, 136493225, 136493318, 136511339, 136512750, 136515088, 136516286. Alternatively: Isocitrate + NAD+ <=> 2-Oxoglutarate + CO2 + NADH + H+ (R00709, EC 1.1.1.41). Catalysed by isocitrate dehydrogenase (NAD+): 136451945, 136455935, 136466373, 136467239, 136477618, 136493141, 136496691.

## Ornithine biosynthesis, glutamate => ornithine (module M00028, complete in this genome)
1) L-Glutamate => N-Acetyl-L-glutamate. Acetyl-CoA + L-Glutamate <=> CoA + N-Acetyl-L-glutamate (R00259, EC 2.3.1.1). Catalysed by glutamate N-acetyltransferase / amino-acid N-acetyltransferase: 136540864; amino-acid N-acetyltransferase: 136529180, 136532568, 136532569, 136541852, 136547038, 136547052.
2) N-Acetyl-L-glutamate => N-Acetyl-L-glutamate 5-phosphate. ATP + N-Acetyl-L-glutamate <=> ADP + N-Acetyl-L-glutamate 5-phosphate (R02649, EC 2.7.2.8). Catalysed by acetylglutamate kinase: 136493398, 136493569.
3) N-Acetyl-L-glutamate 5-phosphate => N-Acetyl-L-glutamate 5-semialdehyde. N-Acetyl-L-glutamate 5-semialdehyde + Orthophosphate + NADP+ <=> N-Acetyl-L-glutamate 5-phosphate + NADPH + H+ (R03443, EC 1.2.1.38). Catalysed by N-acetyl-gamma-glutamyl-phosphate reductase: 136517812, 136538283, 136538622.
4) N-Acetyl-L-glutamate 5-semialdehyde => N-Acetylornithine. N-Acetylornithine + 2-Oxoglutarate <=> N-Acetyl-L-glutamate 5-semialdehyde + L-Glutamate (R02283, EC 2.6.1.11). Catalysed by acetylornithine aminotransferase: 136517089, 136517283, 136517691, 136517860, 136533270.
5) N-Acetylornithine => L-Ornithine. N-Acetylornithine + H2O <=> Acetate + L-Ornithine (R00669, EC 3.5.1.14, 3.5.1.16). Catalysed by acetylornithine deacetylase: 136464171; aminoacylase: 136472718, 136472835, 136526869. Alternatively: N-Acetylornithine + L-Glutamate <=> L-Ornithine + N-Acetyl-L-glutamate (R02282, EC 2.3.1.35). Catalysed by glutamate N-acetyltransferase / amino-acid N-acetyltransferase: 136540864.

## Leucine biosynthesis, 2-oxoisovalerate => 2-oxoisocaproate (module M00432, complete in this genome)
1) 3-Methyl-2-oxobutanoic acid + Acetyl-CoA => alpha-Isopropylmalate. alpha-Isopropylmalate + CoA <=> Acetyl-CoA + 3-Methyl-2-oxobutanoic acid + H2O (R01213, EC 2.3.3.13). Catalysed by 2-isopropylmalate synthase: 136481209, 136481431, 136504751, 136506789, 136532696.
2) alpha-Isopropylmalate => (2R,3S)-3-Isopropylmalate. alpha-Isopropylmalate <=> 2-Isopropylmaleate + H2O (R03968, EC 4.2.1.33). Catalysed by 3-isopropylmalate/(R)-2-methylmalate dehydratase large subunit: 136462546, 136465113, 136466514, 136466568, 136466572, 136466573, 136468484, 136475575; 3-isopropylmalate/(R)-2-methylmalate dehydratase small subunit: 136463963, 136464108, 136474501. Then: (2R,3S)-3-Isopropylmalate <=> 2-Isopropylmaleate + H2O (R04001, EC 4.2.1.33). Catalysed by 3-isopropylmalate/(R)-2-methylmalate dehydratase large subunit: 136462546, 136465113, 136466514, 136466568, 136466572, 136466573, 136468484, 136475575; 3-isopropylmalate/(R)-2-methylmalate dehydratase small subunit: 136463963, 136464108, 136474501.
3) (2R,3S)-3-Isopropylmalate => 4-Methyl-2-oxopentanoate. (2R,3S)-3-Isopropylmalate + NAD+ <=> (2S)-2-Isopropyl-3-oxosuccinate + NADH + H+ (R04426, EC 1.1.1.85). Catalysed by 3-isopropylmalate dehydrogenase: 136498094. Then: 4-Methyl-2-oxopentanoate + CO2 <=> (2S)-2-Isopropyl-3-oxosuccinate (R01652). Non-enzymatic.

## Isoleucine biosynthesis, pyruvate => 2-oxobutanoate (module M00535, partly present)
1) Pyruvate => (R)-2-Methylmalate. Reaction R07399. No gene is listed for this step.
2) (R)-2-Methylmalate => 2-Methylmaleate. (R)-2-Methylmalate <=> 2-Methylmaleate + H2O (R03896, EC 4.2.1.35). Catalysed by 3-isopropylmalate/(R)-2-methylmalate dehydratase large subunit: 136462546, 136465113, 136466514, 136466568, 136466572, 136466573, 136468484, 136475575; 3-isopropylmalate/(R)-2-methylmalate dehydratase small subunit: 136463963, 136464108, 136474501.
3) 2-Methylmaleate => D-erythro-3-Methylmalate. 2-Methylmaleate + H2O <=> D-erythro-3-Methylmalate (R03898, EC 4.2.1.35). Catalysed by 3-isopropylmalate/(R)-2-methylmalate dehydratase large subunit: 136462546, 136465113, 136466514, 136466568, 136466572, 136466573, 136468484, 136475575; 3-isopropylmalate/(R)-2-methylmalate dehydratase small subunit: 136463963, 136464108, 136474501.
4) D-erythro-3-Methylmalate => 2-Oxobutanoate. 2-Oxobutanoate + CO2 + NADH + H+ <=> D-erythro-3-Methylmalate + NAD+ (R00994, EC 1.1.1.85). Catalysed by 3-isopropylmalate dehydrogenase: 136498094.

## Further reactions
L-Aspartate => 4-Phospho-L-aspartate. ATP + L-Aspartate <=> ADP + 4-Phospho-L-aspartate (R00480, EC 2.7.2.4). Catalysed by aspartate kinase: 136459777, 136459851, 136513790, 136514983, 136516597, 136516913, 136531646, 136543730, 136545764, 136551304.
4-Phospho-L-aspartate => L-Aspartate 4-semialdehyde. L-Aspartate 4-semialdehyde + Orthophosphate + NADP+ <=> 4-Phospho-L-aspartate + NADPH + H+ (R02291, EC 1.2.1.11). Catalysed by aspartate-semialdehyde dehydrogenase: 136476682.
2-Oxoglutarate <=> L-Glutamate. L-Alanine + 2-Oxoglutarate <=> Pyruvate + L-Glutamate (R00258, EC 2.6.1.2). Catalysed by alanine transaminase: 136537735, 136547224, 136551833, 136551834, 136552701, 136552734; glutamate--glyoxylate aminotransferase: 136541332, 136549280, 136549307.
Links 2-Oxoglutarate + L-Phenylalanine and L-Glutamate + Phenylpyruvate. L-Phenylalanine + 2-Oxoglutarate <=> Phenylpyruvate + L-Glutamate (R00694, EC 2.6.1.1). Catalysed by aspartate aminotransferase, chloroplastic: 136464713, 136478271; aspartate aminotransferase, cytoplasmic: 136453027, 136453286, 136456585, 136456593; aspartate aminotransferase, mitochondrial: 136463056, 136463149, 136471518, 136476136.
Links 2-Oxoglutarate + L-Tyrosine and L-Glutamate + 3-(4-Hydroxyphenyl)pyruvate. L-Tyrosine + 2-Oxoglutarate <=> 3-(4-Hydroxyphenyl)pyruvate + L-Glutamate (R00734, EC 2.6.1.1). Catalysed by aspartate aminotransferase, chloroplastic: 136464713, 136478271; aspartate aminotransferase, cytoplasmic: 136453027, 136453286, 136456585, 136456593; aspartate aminotransferase, mitochondrial: 136463056, 136463149, 136471518, 136476136.
2-Oxoglutarate => Succinyl-CoA. 2-Oxoglutarate + CoA + NAD+ <=> Succinyl-CoA + CO2 + NADH + H+ (R08549, EC 1.2.1.105). Catalysed by 2-oxoglutarate dehydrogenase E1 component: 136498465, 136519974, 136524788; dihydrolipoyl dehydrogenase: 136449922, 136449943, 136510535, 136512245, 136512484, 136516700, 136516838; 2-oxoglutarate dehydrogenase E2 component (dihydrolipoamide succinyltransferase): 136491313, 136494817.
2-Oxoadipate => Glutaryl-CoA. 2-Oxoadipate + CoA + NAD+ <=> Glutaryl-CoA + CO2 + NADH + H+ (R01933, EC 1.2.1.-). Catalysed by dihydrolipoyl dehydrogenase: 136449922, 136449943, 136510535, 136512245, 136512484, 136516700, 136516838; 2-oxoglutarate dehydrogenase E2 component (dihydrolipoamide succinyltransferase): 136491313, 136494817.
Pyruvate => Acetyl-CoA. Pyruvate + CoA + NAD+ <=> Acetyl-CoA + CO2 + NADH + H+ (R00209, EC 1.2.1.104). Catalysed by pyruvate dehydrogenase E1 component subunit alpha: 136464432, 136467699, 136474736, 136474756, 136494314, 136527427; pyruvate dehydrogenase E1 component subunit beta: 136472895, 136501109, 136504383, 136530895, 136542139, 136549993; dihydrolipoyl dehydrogenase: 136449922, 136449943, 136510535, 136512245, 136512484, 136516700, 136516838; pyruvate dehydrogenase E2 component (dihydrolipoyllysine-residue acetyltransferase): 136466880, 136476089, 136477181, 136482919, 136500374, 136500872, 136503246, 136508318, 136535207, 136535208, 136537778, 136541938.
3-Methyl-2-oxobutanoic acid => 2-Methylpropanoyl-CoA. 3-Methyl-2-oxobutanoic acid + CoA + NAD+ <=> 2-Methylpropanoyl-CoA + CO2 + NADH + H+ (R01210, EC 1.2.1.25). Catalysed by 2-oxoisovalerate dehydrogenase E1 component subunit alpha: 136504363, 136506718; 2-oxoisovalerate dehydrogenase E1 component subunit beta: 136541257, 136541481; dihydrolipoyl dehydrogenase: 136449922, 136449943, 136510535, 136512245, 136512484, 136516700, 136516838; 2-oxoisovalerate dehydrogenase E2 component (dihydrolipoyl transacylase): 136532021, 136532022.
2-Oxobutanoate <=> (S)-2-Aminobutanoate. (S)-2-Aminobutanoate + 2-Oxoglutarate <=> 2-Oxobutanoate + L-Glutamate (R10991, EC 2.6.1.42). Catalysed by branched-chain amino acid aminotransferase: 136450876, 136533332, 136549500, 136549637.
2-Oxobutanoate <=> (S)-2-Aminobutanoate. L-Alanine + 2-Oxobutanoate <=> Pyruvate + (S)-2-Aminobutanoate (R10992, EC 2.6.1.44). Catalysed by alanine-glyoxylate transaminase / (R)-3-amino-2-methylpropionate-pyruvate transaminase: 136496816, 136506140, 136512541, 136518569, 136540577.
(S)-3-Methyl-2-oxopentanoic acid => (S)-2-Methylbutanoyl-CoA. (S)-3-Methyl-2-oxopentanoic acid + CoA + NAD+ <=> (S)-2-Methylbutanoyl-CoA + CO2 + NADH + H+ (R03171, EC 1.2.1.25). Catalysed by 2-oxoisovalerate dehydrogenase E1 component subunit alpha: 136504363, 136506718; 2-oxoisovalerate dehydrogenase E1 component subunit beta: 136541257, 136541481; dihydrolipoyl dehydrogenase: 136449922, 136449943, 136510535, 136512245, 136512484, 136516700, 136516838; 2-oxoisovalerate dehydrogenase E2 component (dihydrolipoyl transacylase): 136532021, 136532022.
Oxaloacetate <=> L-Aspartate. L-Aspartate + 2-Oxoglutarate <=> Oxaloacetate + L-Glutamate (R00355, EC 2.6.1.1). Catalysed by aspartate aminotransferase, chloroplastic: 136464713, 136478271; aspartate aminotransferase, cytoplasmic: 136453027, 136453286, 136456585, 136456593; aspartate aminotransferase, mitochondrial: 136463056, 136463149, 136471518, 136476136.
alpha-Isopropylmalate => (2R,3S)-3-Isopropylmalate. (2R,3S)-3-Isopropylmalate <=> alpha-Isopropylmalate (R10170, EC 4.2.1.33). Catalysed by 3-isopropylmalate/(R)-2-methylmalate dehydratase large subunit: 136462546, 136465113, 136466514, 136466568, 136466572, 136466573, 136468484, 136475575; 3-isopropylmalate/(R)-2-methylmalate dehydratase small subunit: 136463963, 136464108, 136474501.
(2R,3S)-3-Isopropylmalate => 4-Methyl-2-oxopentanoate. (2R,3S)-3-Isopropylmalate + NAD+ <=> 4-Methyl-2-oxopentanoate + CO2 + NADH + H+ (R10052, EC 1.1.1.85). Catalysed by 3-isopropylmalate dehydrogenase: 136498094.
4-Methyl-2-oxopentanoate <=> L-Leucine. L-Leucine + 2-Oxoglutarate <=> 4-Methyl-2-oxopentanoate + L-Glutamate (R01090, EC 2.6.1.42). Catalysed by branched-chain amino acid aminotransferase: 136450876, 136533332, 136549500, 136549637.
4-Methyl-2-oxopentanoate => 3-Methylbutanoyl-CoA. 4-Methyl-2-oxopentanoate + CoA + NAD+ <=> 3-Methylbutanoyl-CoA + CO2 + NADH + H+ (R01651, EC 1.2.1.25). Catalysed by 2-oxoisovalerate dehydrogenase E1 component subunit alpha: 136504363, 136506718; 2-oxoisovalerate dehydrogenase E1 component subunit beta: 136541257, 136541481; dihydrolipoyl dehydrogenase: 136449922, 136449943, 136510535, 136512245, 136512484, 136516700, 136516838; 2-oxoisovalerate dehydrogenase E2 component (dihydrolipoyl transacylase): 136532021, 136532022.
L-Alanine <=> Pyruvate. L-Alanine + Glyoxylate <=> Pyruvate + Glycine (R00369, EC 2.6.1.44). Catalysed by alanine-glyoxylate transaminase / (R)-3-amino-2-methylpropionate-pyruvate transaminase: 136496816, 136506140, 136512541, 136518569, 136540577; alanine-glyoxylate transaminase / serine-glyoxylate transaminase / serine-pyruvate transaminase: 136472799, 136476775, 136500696, 136501472; glutamate--glyoxylate aminotransferase: 136541332, 136549280, 136549307.
2-(2'-Methylthio)ethylmalic acid <=> 3-(2'-Methylthio)ethylmalic acid (R08620, EC 4.2.1.170). Catalysed by 3-isopropylmalate/(R)-2-methylmalate dehydratase large subunit: 136462546, 136465113, 136466514, 136466568, 136466572, 136466573, 136468484, 136475575.
Links 2-Oxo-5-methylthiopentanoic acid and Homomethionine. 2-Oxo-5-methylthiopentanoic acid + L-Amino acid <=> Homomethionine + 2-Oxo acid (R08622, EC 2.6.1.-). Catalysed by branched-chain amino acid aminotransferase: 136450876, 136533332, 136549500, 136549637.
2-(3'-Methylthio)propylmalic acid <=> 3-(3'-Methylthio)propylmalic acid (R08624, EC 4.2.1.170). Catalysed by 3-isopropylmalate/(R)-2-methylmalate dehydratase large subunit: 136462546, 136465113, 136466514, 136466568, 136466572, 136466573, 136468484, 136475575.
Links 2-Oxo-6-methylthiohexanoic acid and Dihomomethionine. 2-Oxo-6-methylthiohexanoic acid + L-Amino acid <=> Dihomomethionine + 2-Oxo acid (R08626, EC 2.6.1.-). Catalysed by branched-chain amino acid aminotransferase: 136450876, 136533332, 136549500, 136549637.
2-(4'-Methylthio)butylmalic acid <=> 3-(4'-Methylthio)butylmalic acid (R08628, EC 4.2.1.170). Catalysed by 3-isopropylmalate/(R)-2-methylmalate dehydratase large subunit: 136462546, 136465113, 136466514, 136466568, 136466572, 136466573, 136468484, 136475575.
2-(5'-Methylthio)pentylmalic acid <=> 3-(5'-Methylthio)pentylmalic acid (R08634, EC 4.2.1.170). Catalysed by 3-isopropylmalate/(R)-2-methylmalate dehydratase large subunit: 136462546, 136465113, 136466514, 136466568, 136466572, 136466573, 136468484, 136475575.
2-(6'-Methylthio)hexylmalic acid <=> 3-(6'-Methylthio)hexylmalic acid (R08641, EC 4.2.1.170). Catalysed by 3-isopropylmalate/(R)-2-methylmalate dehydratase large subunit: 136462546, 136465113, 136466514, 136466568, 136466572, 136466573, 136468484, 136475575.
2-(7'-Methylthio)heptylmalic acid <=> 3-(7'-Methylthio)heptylmalic acid (R08645, EC 4.2.1.170). Catalysed by 3-isopropylmalate/(R)-2-methylmalate dehydratase large subunit: 136462546, 136465113, 136466514, 136466568, 136466572, 136466573, 136468484, 136475575.
L-Tyrosine => (E)-4-Hydroxyphenylacetaldoxime. L-Tyrosine + 2 Oxygen + 2 [Reduced NADPH---hemoprotein reductase] <=> (E)-4-Hydroxyphenylacetaldehyde oxime + 2 [Oxidized NADPH---hemoprotein reductase] + 3 H2O + CO2 (R10671, EC 1.14.14.36). Catalysed by tyrosine N-monooxygenase: 136517999, 136518043, 136522148, 136522421, 136523023, 136537578, 136537639.

## Modules complete in this genome
Valine/isoleucine biosynthesis, pyruvate => valine / 2-oxobutanoate => isoleucine (M00019)
Ornithine biosynthesis, glutamate => ornithine (M00028)
Citrate cycle, first carbon oxidation, oxaloacetate => 2-oxoglutarate (M00010)
Citrate cycle, second carbon oxidation, 2-oxoglutarate => oxaloacetate (M00011)
Leucine biosynthesis, 2-oxoisovalerate => 2-oxoisocaproate (M00432)
Pyruvate oxidation, pyruvate => acetyl-CoA (M00307)
